A KEGG organism pathway
Organism: Rhodospirillum rubrum F11 (Prokaryotes > Bacteria > Alphaproteobacteria > Rhodospirillum)
The steps and any description are KEGG's general ones. This genome's genes are matched to them by orthology.

Reactions:
  1D-myo-Inositol 3-phosphate => myo-Inositol. 1D-myo-Inositol 3-phosphate + H2O <=> myo-Inositol + Orthophosphate (R01187, EC 3.1.3.25). Catalysed by myo-inositol-1(or 4)-monophosphatase: F11_05545.
  Inositol 1-phosphate => myo-Inositol. Inositol 1-phosphate + H2O <=> myo-Inositol + Orthophosphate (R01185, EC 3.1.3.25). Catalysed by myo-inositol-1(or 4)-monophosphatase: F11_05545.
  3-Oxopropanoate => Acetyl-CoA. 3-Oxopropanoate + CoA + NAD+ <=> Acetyl-CoA + CO2 + NADH + H+ (R00705, EC 1.2.1.18, 1.2.1.27). Catalysed by malonate-semialdehyde dehydrogenase (acetylating) / methylmalonate-semialdehyde dehydrogenase: F11_10650, F11_07955.
  3-Oxopropanoate => Acetyl-CoA. 3-Oxopropanoate + CoA + NADP+ <=> Acetyl-CoA + CO2 + NADPH + H+ (R00706, EC 1.2.1.18). Catalysed by malonate-semialdehyde dehydrogenase (acetylating) / methylmalonate-semialdehyde dehydrogenase: F11_10650, F11_07955.
  Glycerone phosphate => D-Glyceraldehyde 3-phosphate. D-Glyceraldehyde 3-phosphate <=> Glycerone phosphate (R01015, EC 5.3.1.1). Catalysed by triosephosphate isomerase (TIM): F11_09710.
  myo-Inositol 4-phosphate => myo-Inositol. myo-Inositol 4-phosphate + H2O <=> myo-Inositol + Orthophosphate (R01186, EC 3.1.3.25). Catalysed by myo-inositol-1(or 4)-monophosphatase: F11_05545.

Name of this pathway: Inositol phosphate metabolism - Rhodospirillum rubrum F11
KEGG pathway rrf00562
Class: Metabolism > Carbohydrate metabolism
